# Benzoate degradation - Methanococcus maripaludis C6
KEGG pathway mmx00362
Organism: Methanococcus maripaludis C6 (Prokaryotes > Archaea > Methanobacteriota > Methanococcus)
Derived from the reference map by orthology, which does not show that the pathway is active here.
Class: Metabolism > Xenobiotics biodegradation and metabolism

Reactions
  2-Hydroxymuconate <=> gamma-Oxalocrotonate (R03966, EC 5.3.2.6). Catalysed by 4-oxalocrotonate tautomerase: MmarC6_1743.
  Acetoacetyl-CoA => Acetyl-CoA. 2 Acetyl-CoA <=> CoA + Acetoacetyl-CoA (R00238, EC 2.3.1.9). Catalysed by acetyl-CoA C-acetyltransferase: MmarC6_1460.
